One subsystem of bin29.mdl (vicru93/Community-scale-metabolic-modelling-in-AD), a genome-scale metabolic model of an organism or community that the file does not name: 12 reactions and 12 genes.
The model file names no subsystems; reactions are grouped by the subsystem or pathway that their identifiers have in BiGG, VMH, KEGG or MetaCyc, so a group may be only a fragment of its pathway.

reaction | equation | compartment | EC | gene rule | PMID
ATP:pantothenate 4'-phosphotransferase | ATP + PAN -> ADP + H+ + 4-phosphopantothenate | cytosol | 2.7.1.33 | bin29_SPAdes_re-assembly_contigs.fa_assembly.RAST.CDS.1842 and bin29_SPAdes_re-assembly_contigs.fa_assembly.RAST.CDS.1842_mRNA | -
(R)-4'-Phosphopantothenate:L-cysteine ligase | CTP + L-Cysteine + 4-phosphopantothenate -> PPi + CMP + 2 H+ + (R)-4'-Phosphopantothenoyl-L-cysteine | cytosol | 6.3.2.5 | bin29_SPAdes_re-assembly_contigs.fa_assembly.RAST.CDS.775 | -
N-[(R)-4'-Phosphopantothenoyl]-L-cysteine carboxy-lyase | H+ + (R)-4'-Phosphopantothenoyl-L-cysteine -> CO2 + Phosphopantetheine | cytosol | 4.1.1.36 | bin29_SPAdes_re-assembly_contigs.fa_assembly.RAST.CDS.775 | -
ATP:pantetheine-4'-phosphate adenylyltransferase | ATP + Phosphopantetheine -> PPi + Dephospho-CoA | cytosol | 2.7.7.3 | bin29_SPAdes_re-assembly_contigs.fa_assembly.RAST.CDS.8_mRNA and bin29_SPAdes_re-assembly_contigs.fa_assembly.RAST.CDS.8 | -
ATP:dephospho-CoA 3'-phosphotransferase | ATP + Dephospho-CoA -> ADP + CoA + H+ | cytosol | 2.7.1.24 | bin29_SPAdes_re-assembly_contigs.fa_assembly.RAST.CDS.1260 and bin29_SPAdes_re-assembly_contigs.fa_assembly.RAST.CDS.1260_mRNA | -
(R)-4'-Phosphopantothenate:L-cysteine ligase | ATP + L-Cysteine + 4-phosphopantothenate -> PPi + AMP + 2 H+ + (R)-4'-Phosphopantothenoyl-L-cysteine | cytosol | 6.3.2.5, 6.3.2.51 | bin29_SPAdes_re-assembly_contigs.fa_assembly.RAST.CDS.775 | -
ATP:pantothenate 4'-phosphotransferase | ATP + N-Pantothenoylcysteine -> ADP + H+ + (R)-4'-Phosphopantothenoyl-L-cysteine | cytosol | 2.7.1.33 | bin29_SPAdes_re-assembly_contigs.fa_assembly.RAST.CDS.1842 and bin29_SPAdes_re-assembly_contigs.fa_assembly.RAST.CDS.1842_mRNA | -
ATP:pantothenate 4'-phosphotransferase | ATP + Pantetheine -> ADP + H+ + Phosphopantetheine | cytosol | 2.7.1.34, 2.7.1.33 | bin29_SPAdes_re-assembly_contigs.fa_assembly.RAST.CDS.1842 and bin29_SPAdes_re-assembly_contigs.fa_assembly.RAST.CDS.1842_mRNA | -
2,3-Dihydroxy-3-methylbutanoate:NADP+ oxidoreductase (isomerizing) | NADPH + H+ + ALCTT <-> NADP + 2,3-Dihydroxy-isovalerate | cytosol | 1.1.1.86 | bin29_SPAdes_re-assembly_contigs.fa_assembly.RAST.CDS.29 | -
2,3-Dihydroxy-3-methylbutanoate hydro-lyase | 2,3-Dihydroxy-isovalerate -> H2O + 3-Methyl-2-oxobutanoate | cytosol | 4.2.1.9 | bin29_SPAdes_re-assembly_contigs.fa_assembly.RAST.CDS.30 and bin29_SPAdes_re-assembly_contigs.fa_assembly.RAST.CDS.30_mRNA | -
5,10-Methylenetetrahydrofolate:3-methyl-2-oxobutanoate hydroxymethyltransferase | H2O + 3-Methyl-2-oxobutanoate + 5-10-Methylenetetrahydrofolate <-> Tetrahydrofolate + 2-Dehydropantoate | cytosol | 2.1.2.11 | bin29_SPAdes_re-assembly_contigs.fa_assembly.RAST.CDS.1949 and bin29_SPAdes_re-assembly_contigs.fa_assembly.RAST.CDS.1949_mRNA | -
CoA:apo-[acyl-carrier-protein] pantetheinephosphotransferase | CoA + apo-ACP -> Adenosine 3-5-bisphosphate + ACP | cytosol | 2.7.8.-, 2.7.8.7 | - | -

Subsystem: Pantothenate and CoA biosynthesis